One subsystem of AGORA 1.03 Bifidobacterium longum longum ATCC 55813, a genome-scale metabolic model of Bifidobacterium longum longum ATCC 55813: 11 reactions and 16 genes.

- N(2)-acetyl-L-ornithine + Carbamoyl phosphate => N-Acetyl-L-citrulline + phosphate in the cytosol. N-acetylornithine carbamoyltransferase, encoded by 548480.3.peg.135.
- trans-Aconitate + S-Adenosyl-L-methionine => E-3-carboxy-2-pentenedioate 6-methyl ester + S-Adenosyl-L-homocysteine in the cytosol. Trans-aconitate methyltransferase (EC 2.1.1.144), encoded by 548480.3.peg.897.
- N(2)-acetyl-L-ornithine + 2-Oxoglutarate <=> 2-acetamido-5-oxopentanoate + L-glutamate(1-) in the cytosol. acetylornithine transaminase (EC 2.6.1.11), encoded by 548480.3.peg.136.
- ATP + L-glutamate(1-) => ADP + L-Glutamate 5-phosphate in the cytosol. glutamate 5-kinase (EC 2.7.2.11), encoded by 548480.3.peg.1095.
- L-Glutamate 5-phosphate + H+ + NADPH <=> L-Glutamate 5-semialdehyde + NADP+ + phosphate in the cytosol. Glutamate-5-semialdehyde dehydrogenase, reversible, encoded by 548480.3.peg.107.
- N(2)-acetyl-L-ornithine + L-glutamate(1-) <=> N-acetyl-L-glutamate(2-) + Ornithine in the cytosol. ornithine transacetylase (EC 2.3.1.35), encoded by 548480.3.peg.138 or 548480.3.peg.147 or 548480.3.peg.341.
- N-acetyl-L-glutamate(2-) + ATP => N-acetyl-L-gamma-glutamyl phosphate(3-) + ADP in the cytosol. acetylglutamate kinase (EC 2.7.2.8), encoded by 548480.3.peg.137.
- 2-Oxoglutarate + erythro-4-hydroxy-L-glutamate(1-) => 4-hydroxy-2-oxoglutarate(2-) + L-glutamate(1-) in the cytosol. L-Erythro-4-Hydroxyglutamate:2-Oxoglutarate Aminotransferase (EC 2.6.1.23), encoded by 548480.3.peg.1096 or 548480.3.peg.1126 or 548480.3.peg.1559 or 548480.3.peg.221 or 548480.3.peg.751.
- 5-Methylthioadenosine + H2O => 5-Methylthio-D-ribose + Adenine in the cytosol. methylthioadenosine nucleosidase (EC 3.2.2.16, 3.2.2.9), encoded by 548480.3.peg.1831.
- NADP+ + L-proline <=> 1-Pyrroline-5-carboxylate + 2 H+ + NADPH in the cytosol. L-ProlineNADP+ 5-oxidoreductase, encoded by 548480.3.peg.400.
- NAD+ + L-proline => 1-Pyrroline-5-carboxylate + 2 H+ + NADH in the cytosol. L-ProlineNAD+ 5-Oxidoreductase (EC 1.5.1.2, 1.5.99.8), encoded by 548480.3.peg.400.

Genes: 548480.3.peg.137, 548480.3.peg.135, 548480.3.peg.897, 548480.3.peg.136, 548480.3.peg.1096, 548480.3.peg.1126, 548480.3.peg.1559, 548480.3.peg.221, 548480.3.peg.751, 548480.3.peg.107, 548480.3.peg.1095, 548480.3.peg.1831, 548480.3.peg.138, 548480.3.peg.147, 548480.3.peg.341, 548480.3.peg.400

Subsystem: Arginine and proline metabolism